One subsystem of Path2Models BMID000000141044, a genome-scale metabolic model of Acetobacter pasteurianus (strain NBRC 3283 / LMG 1513 / CCTM 1153): 4 reactions and 7 genes.
The model assigns no subsystems; reactions are grouped by the KEGG pathway of their KEGG reaction, so a group may be only a fragment of its pathway. Arrows are two-way because the pipeline did not curate directions.

1. 2,5-dioxopentanoate:NADP+ 5-oxidoreductase, EC 1.2.1.-, 1.2.1.26, 1.2.1.3
   H2O + NADP(+) + 2,5-dioxopentanoate <=> 2 H(+) + 2-oxoglutarate + NADPH  (intracellular)
   Genes: APA01_20430

2. L-Gulono-1,4-lactone lactonohydrolase, EC 3.1.1.17, 3.1.1.25
   H2O + L-gulono-1,4-lactone <=> H(+) + L-gulonate  (intracellular)
   Genes: APA01_06170 or MetaCyc_GI0T_61_MONOMER or MetaCyc_GI0T_617_MONOMER or MetaCyc_GI0T_1678_MONOMER

3. UDP-glucose:NAD+ 6-oxidoreductase, EC 1.1.1.22
   H2O + UDP-D-glucose(2-) + 2 NAD(+) <=> 3 H(+) + 2 NADH(2-) + UDP-alpha-D-glucuronate(3-)  (intracellular)
   Genes: APA01_17690 or MetaCyc_GI0T_1771_MONOMER

4. D-Glucuronolactone:NAD+ oxidoreductase, EC 1.2.1.3
   3 H(+) + NADH(2-) + D-glucarate <=> D-glucurono-6,3-lactone + 2 H2O + NAD(+)  (intracellular)
   Genes: APA01_20430

Genes: APA01_17690, MetaCyc_GI0T_1771_MONOMER, APA01_20430, APA01_06170, MetaCyc_GI0T_61_MONOMER, MetaCyc_GI0T_617_MONOMER, MetaCyc_GI0T_1678_MONOMER

Subsystem: Ascorbate and aldarate metabolism